HS (PaulineGHG/aucomana): ppGpp biosynthesis
Organism: an organism or community that the file does not name
6 reactions and 4 genes.

- GDP + ATP => ADP + GTP in the cytosol. nucleoside diphosphate kinase, encoded by CP000802_1_2656.
- ATP + GDP => AMP + ppGpp + H+ in the cytosol. GTP diphosphokinase, encoded by (CP000802_1_3862) or (CP000802_1_2919).
- ppGpp + H2O => diphosphate + GDP in the cytosol. guanosine-3',5'-bis(diphosphate) 3'-diphosphatase, encoded by CP000802_1_3862.
- ATP + GTP => pppGpp + AMP + H+ in the cytosol. GTP diphosphokinase, encoded by (CP000802_1_3862) or (CP000802_1_2919).
- H2O + pppGpp => ppGpp + H+ + phosphate in the cytosol. guanosine-5'-triphosphate,3'-diphosphate diphosphatase, encoded by CP000802_1_3995.
- pppGpp + H2O => GTP + diphosphate in the cytosol. guanosine-3',5'-bis(diphosphate) 3'-diphosphatase, encoded by CP000802_1_3862.

Genes: CP000802_1_2656, CP000802_1_3862, CP000802_1_2919, CP000802_1_3995